AGORA2 Bifidobacterium bifidum PRL2010: Purine catabolism
Organism: Bifidobacterium bifidum PRL2010
4 reactions and 6 genes.

1. 5aizc decarboxylase (5AIZCDC), EC 4.1.1.21
   5-amino-1-(5-phospho-D-ribosyl)imidazole-4-carboxylate + H+ => 5-amino-1-(5-phospho-D-ribosyl)imidazole + CO2  (cytosol)
   Genes: 702459.6.peg.1393 or 702459.6.peg.1394
   MetaNetX MNXR81638

2. adenosine hydrolase (ADNUC), EC 3.2.2.8
   Adenosine + H2O => Adenine + D-ribose  (cytosol)
   Genes: 702459.6.peg.477
   MetaNetX MNXR68287

3. 5-Nucleotidase (IMP) (NTD11), EC 3.1.3.5, 3.1.3.99
   H2O + IMP => Inosine + phosphate  (cytosol)
   Genes: 702459.6.peg.1575
   Rhea 27721; KEGG R01126; MetaNetX MNXR102030

4. xanthine phosphoribosyltransferase (XPPT), EC 2.4.2.22, 2.4.2.8
   5-Phospho-alpha-D-ribose 1-diphosphate + Xanthine => Diphosphate + Xanthosine 5-phosphate  (cytosol)
   Genes: 702459.6.peg.1515 or 702459.6.peg.833
   KEGG R02142; MetaNetX MNXR105243